A KEGG organism pathway
Organism: Escherichia coli K-12 MG1655 (Prokaryotes > Bacteria > Enterobacteria > Escherichia)

Reactions
- L-Tyrosine <=> 3-(4-Hydroxyphenyl)pyruvate. L-Tyrosine + 2-Oxoglutarate <=> 3-(4-Hydroxyphenyl)pyruvate + L-Glutamate (R00734, EC 2.6.1.1, 2.6.1.57, 2.6.1.9). Catalysed by aspartate aminotransferase: aspC (b0928); histidinol-phosphate aminotransferase: hisC (b2021); aromatic-amino-acid transaminase: tyrB (b4054).
- Prephenate => 3-(4-Hydroxyphenyl)pyruvate. Prephenate + NAD+ <=> 3-(4-Hydroxyphenyl)pyruvate + CO2 + NADH + H+ (R01728, EC 1.3.1.12). Catalysed by chorismate mutase / prephenate dehydrogenase: tyrA (b2600).

Compounds on the reference map, across all species
L-Tyrosine; L-Proline; Prephenate; 3-(4-Hydroxyphenyl)pyruvate; Coumermycin A1; Novobiocin; Clorobiocin; 3-Dimethylallyl-4-hydroxyphenylpyruvate; 3-Dimethylallyl-4-hydroxymandelic acid; 3-Dimethylallyl-4-hydroxybenzoate; 3-Dimethylallyl-4-hydroxybenzaldehyde; 3-Dimethylallyl-beta-hydroxy-L-tyrosyl-[pcp]; L-Tyrosyl-[pcp]; beta-Hydroxy-L-tyrosyl-[pcp]; beta-Keto-L-tyrosyl-[pcp]; 2-Hydroxy-beta-keto-L-tyrosyl-[pcp]; 3-Amino-4,7-dihydroxycoumarin; 3-Amino-4,7-dihydroxy-8-chlorocoumarin; L-Prolyl-[pcp]; Chlorobiocic acid; Novclobiocin 105; Novclobiocin 104; Novobiocic acid; Demethyldecarbamoylnovobiocin; Decarbamoylnovobiocin; 3-Methylpyrrole-2,4-dicarboxylic acid; Coumermic acid; Coumermycin D; dTDP-5-dimethyl-L-lyxose; Pyrrole-2-carbonyl-[pcp]; 8-Demethylnovobiocic acid; 5-[[(4,7-Dihydroxy-2-oxo-2H-1-benzopyran-3-yl)amino]carbonyl]-4-methyl-1H-pyrrole-3-carboxylate

The pathway described above: Novobiocin biosynthesis - Escherichia coli K-12 MG1655
KEGG pathway eco00401
Class: Metabolism > Biosynthesis of other secondary metabolites

Drugs
- Coumermycin (USAN)

Related pathways
- Arginine and proline metabolism; Phenylalanine, tyrosine and tryptophan biosynthesis; Polyketide sugar unit biosynthesis

References
- Pojer F et al. Molecular cloning and sequence analysis of the clorobiocin biosynthetic gene cluster: new insights into the biosynthesis of aminocoumarin antibiotics. Microbiology 148:3901-11 (2002) doi:10.1099/00221287-148-12-3901
- Chen H and Walsh CT. Coumarin formation in novobiocin biosynthesis: beta-hydroxylation of the aminoacyl enzyme tyrosyl-S-NovH by a cytochrome P450 NovI. Chem Biol 8:301-12 (2001) doi:10.1016/S1074-5521(01)00009-6
- Schmutz E et al. An unusual amide synthetase (CouL) from the coumermycin A1 biosynthetic gene cluster from Streptomyces rishiriensis DSM 40489. Eur J Biochem 270:4413-9 (2003) doi:10.1046/j.1432-1033.2003.03830.x
- Xu H et al. CloN2, a novel acyltransferase involved in the attachment of the pyrrole-2-carboxyl moiety to the deoxysugar of clorobiocin. Microbiology 149:2183-91 (2003) doi:10.1099/mic.0.26314-0
- Xu H et al. Genetic analysis of the biosynthesis of the pyrrole and carbamoyl moieties of coumermycin A1 and novobiocin. Mol Genet Genomics 268:387-96 (2002) doi:10.1007/s00438-002-0759-1
- Freel Meyers CL et al. Characterization of NovP and NovN: completion of novobiocin biosynthesis by sequential tailoring of the noviosyl ring. Angew Chem Int Ed Engl 43:67-70 (2004) doi:10.1002/anie.200352626
- Pojer F et al. CloR, a bifunctional non-heme iron oxygenase involved in clorobiocin biosynthesis. J Biol Chem 278:30661-8 (2003) doi:10.1074/jbc.M303190200
- Li SM et al. Methyltransferase genes in Streptomyces rishiriensis: new coumermycin derivatives from gene-inactivation experiments. Microbiology 148:3317-26 (2002) doi:10.1099/00221287-148-10-3317
- Pojer F et al. CloQ, a prenyltransferase involved in clorobiocin biosynthesis. Proc Natl Acad Sci U S A 100:2316-21 (2003) doi:10.1073/pnas.0337708100
